Cardiolipin Biosynthesis CL(i-14:0/16:0/18:0/i-21:0) (PW321300)

Organism: Mus musculus
Category: Metabolic
Propagated by homology from PW237438

Description:
Cardiolipin (CL) is an important component of the inner mitochondrial membrane where it constitutes about 20% of the total lipid composition. It is essential for the optimal function of numerous enzymes that are involved in mitochondrial energy metabolism (Wikipedia). Cardiolipin biosynthesis occurs mainly in the mitochondria, but there also exists an alternative synthesis route for CDP-diacylglycerol that takes place in the endoplasmic reticulum. This second route may supplement this pathway. All membrane-localized enzymes are coloured dark green in the image. First, dihydroxyacetone phosphate (or glycerone phosphate) from glycolysis is used by the cytosolic enzyme glycerol-3-phosphate dehydrogenase [NAD(+)] to synthesize sn-glycerol 3-phosphate. Second, the mitochondrial outer membrane enzyme glycerol-3-phosphate acyltransferase esterifies an acyl-group to the sn-1 position of sn-glycerol 3-phosphate to form 1-acyl-sn-glycerol 3-phosphate (lysophosphatidic acid or LPA). Third, the enzyme 1-acyl-sn-glycerol-3-phosphate acyltransferase converts LPA into phosphatidic acid (PA or 1,2-diacyl-sn-glycerol 3-phosphate) by esterifying an acyl-group to the sn-2 position of the glycerol backbone. PA is then transferred to the inner mitochondrial membrane to continue cardiolipin synthesis. Fourth, magnesium-dependent phosphatidate cytidylyltransferase catalyzes the conversion of PA into CDP-diacylglycerol. Fifth, CDP-diacylglycerol--glycerol-3-phosphate 3-phosphatidyltransferase synthesizes phosphatidylglycerophosphate (PGP). Sixth, phosphatidylglycerophosphatase and protein-tyrosine phosphatase dephosphorylates PGP to form phosphatidylglycerol (PG). Last, cardiolipin synthase catalyzes the synthesis of cardiolipin by transferring a phosphatidyl group from a second CDP-diacylglycerol to PG. It requires a divalent metal cation cofactor.

Reactions among these elements:
1. Dihydroxyacetone phosphate + NADH => Glycerol 3-phosphate + NAD; catalyst: Glycerol-3-phosphate dehydrogenase [NAD(+)], cytoplasmic (Gpd1)
2. Isotetradecanoyl-CoA + Glycerol 3-phosphate => Coenzyme A + LysoPA(i-14:0/0:0); catalyst: Glycerol-3-phosphate acyltransferase

Proteins:
Glycerol-3-phosphate dehydrogenase [NAD(+)], cytoplasmic (Gpd1, P13707); Glycerol-3-phosphate dehydrogenase [NAD(+)], cytoplasmic (Gpd1, Q5DTS5); 1-Acyl-sn-glycerol-3-phosphate acyltransferase epsilon (Agpat5, Q9D1E8); 1-acyl-sn-glycerol-3-phosphate acyltransferase epsilon (Agpat5, Q8CGN6); Phosphatidate cytidylyltransferase 2 (Cds2, Q99L43); Phosphatidate cytidylyltransferase 2 (Cds2, Q6NSU1); CDP-diacylglycerol--glycerol-3-phosphate 3-phosphatidyltransferase, mitochondrial (Pgs1, Q8BHF7); CDP-diacylglycerol--glycerol-3-phosphate 3-phosphatidyltransferase, mitochondrial (Pgs1, Q8R4R7); Phosphatidylglycerophosphatase and protein-tyrosine phosphatase 1 (Ptpmt1, Q66GT5); Phosphatidylglycerophosphatase and protein-tyrosine phosphatase 1 (Ptpmt1, Q9D622); Glycerol-3-phosphate acyltransferase; Cardiolipin synthase

Genes in the diagram:
Gpam, Crls1

Metabolites:
Coenzyme A; Cytidine monophosphate; Cytidine triphosphate; Dihydroxyacetone phosphate; Glycerol 3-phosphate; Hydrogen Ion; Isotetradecanoyl-CoA; LysoPA(i-14:0/0:0); NAD; NADH; PG(16:0/16:0); Phosphate; Pyrophosphate; Water